Reactions with no subsystem in Solibacillus silvestris (part 2 of 2)
Subsystem of KBase model GCF_001586195.1, a genome-scale metabolic model of Solibacillus silvestris. It holds 239 reactions and 247 genes.

- 10-methyl-3-hydroxy-dodecanoyl-ACP => H2O + 10-methyl-trans-dodec-2-enoyl-ACP in the cytosol. 10-methyl-3-hydroxy-dodecanoyl-ACP hydro-lyase (EC 4.2.1.0), no gene assigned.
- NADH + H+ + 10-methyl-trans-dodec-2-enoyl-ACP => NAD + 10-methyl-dodecanoyl-ACP in the cytosol. 10-methyl-trans-dodec-2-enoyl-ACP:NAD+ oxidoreductase (A-specific) (EC 1.3.1.0), encoded by SOLI23_RS04875.
- Malonyl-acyl-carrierprotein- + 10-methyl-dodecanoyl-ACP => CO2 + ACP + 12-methyl-3-oxo-tetra-decanoyl-ACP in the cytosol. 10-methyl-dodecanoyl-ACP:malonyl-[acyl-carrier-protein] C-acyltransferase (decarboxylating) (EC 2.3.1.0), encoded by SOLI23_RS04075 and SOLI23_RS02345 and SOLI23_RS00245 and SOLI23_RS02350.
- NADPH + H+ + 12-methyl-3-oxo-tetra-decanoyl-ACP <=> NADP + 12-methyl-3-hydroxy-tetra-decanoyl-ACP in the cytosol. 12-methyl-3-oxo-tetra-decanoyl-ACP:NADP+ oxidoreductase (EC 1.1.1.0), encoded by SOLI23_RS09270 and SOLI23_RS03395 and SOLI23_RS00255 and SOLI23_RS19650 and SOLI23_RS13725 and SOLI23_RS14465 and SOLI23_RS14005 and SOLI23_RS19190 and SOLI23_RS13810 and SOLI23_RS09050 and SOLI23_RS08825 and SOLI23_RS03940 and SOLI23_RS01065 and SOLI23_RS09255 and SOLI23_RS04815 and SOLI23_RS19245 and SOLI23_RS09275 and SOLI23_RS05510 and SOLI23_RS15975 and SOLI23_RS01220 and SOLI23_RS09600.
- 12-methyl-3-hydroxy-tetra-decanoyl-ACP => H2O + 12-methyl-trans-tetra-dec-2-enoyl-ACP in the cytosol. 12-methyl-3-hydroxy-tetra-decanoyl-ACP hydro-lyase (EC 4.2.1.0), no gene assigned.
- NADH + H+ + 12-methyl-trans-tetra-dec-2-enoyl-ACP => NAD + 12-methyl-tetra-decanoyl-ACP in the cytosol. 12-methyl-trans-tetra-dec-2-enoyl-ACP:NAD+ oxidoreductase (A-specific) (EC 1.3.1.0), encoded by SOLI23_RS04875.
- Malonyl-acyl-carrierprotein- + 12-methyl-tetra-decanoyl-ACP => CO2 + ACP + 14-methyl-3-oxo-hexa-decanoyl-ACP in the cytosol. 12-methyl-tetra-decanoyl-ACP:malonyl-[acyl-carrier-protein] C-acyltransferase (decarboxylating) (EC 2.3.1.0), encoded by SOLI23_RS04075 and SOLI23_RS02345 and SOLI23_RS00245 and SOLI23_RS02350.
- NADPH + H+ + 14-methyl-3-oxo-hexa-decanoyl-ACP <=> NADP + 14-methyl-3-hydroxy-hexa-decanoyl-ACP in the cytosol. 14-methyl-3-oxo-hexa-decanoyl-ACP:NADP+ oxidoreductase (EC 1.1.1.0), encoded by SOLI23_RS09270 and SOLI23_RS00255 and SOLI23_RS03395 and SOLI23_RS19650 and SOLI23_RS13725 and SOLI23_RS14465 and SOLI23_RS14005 and SOLI23_RS13810 and SOLI23_RS19190 and SOLI23_RS09050 and SOLI23_RS08825 and SOLI23_RS03940 and SOLI23_RS01065 and SOLI23_RS09255 and SOLI23_RS04815 and SOLI23_RS19245 and SOLI23_RS09275 and SOLI23_RS05510 and SOLI23_RS15975 and SOLI23_RS01220 and SOLI23_RS09600.
- 14-methyl-3-hydroxy-hexa-decanoyl-ACP => H2O + 14-methyl-trans-hexa-dec-2-enoyl-ACP in the cytosol. 14-methyl-3-hydroxy-hexa-decanoyl-ACP hydro-lyase (EC 4.2.1.0), no gene assigned.
- NADH + H+ + 14-methyl-trans-hexa-dec-2-enoyl-ACP => NAD + 14-methyl-hexa-decanoyl-ACP in the cytosol. 14-methyl-trans-hexa-dec-2-enoyl-ACP:NAD+ oxidoreductase (A-specific) (EC 1.3.1.0), encoded by SOLI23_RS04875.
- Citrate <=> Isocitrate in the cytosol. citrate hydroxymutase (EC 4.2.1.3), encoded by SOLI23_RS07560.
- => DNA replication in the cytosol. DNA replication, encoded by SOLI23_RS04355 and SOLI23_RS18530 and SOLI23_RS12390 and SOLI23_RS18620 and SOLI23_RS18320 and SOLI23_RS11105 and SOLI23_RS04685 and SOLI23_RS18300 and SOLI23_RS16285 and SOLI23_RS12265 and SOLI23_RS03410 and SOLI23_RS04680 and SOLI23_RS03530 and SOLI23_RS04970 and SOLI23_RS11005 and SOLI23_RS07780 and SOLI23_RS03780 and SOLI23_RS18210 and SOLI23_RS18295 and SOLI23_RS03290 and SOLI23_RS01670 and SOLI23_RS16290 and SOLI23_RS07785 and SOLI23_RS18315.
- H2O + gly-asp-L <=> Glycine + L-Aspartate in the cytosol. aminopeptidase (EC 3.4.13.18), encoded by SOLI23_RS15705 or SOLI23_RS13120 or SOLI23_RS10410.
- H2O + Gly-Phe <=> Glycine + L-Phenylalanine in the cytosol. Gly-Phe aminopeptidase (EC 3.4.11.2), encoded by SOLI23_RS15705 or SOLI23_RS13120 or SOLI23_RS10410.
- H2O + L-alanylglycine <=> Glycine + L-Alanine in the cytosol. aminopeptidase (EC 3.4.13.18), encoded by SOLI23_RS15705 or SOLI23_RS13120 or SOLI23_RS10410.
- H2O + Gly-Tyr <=> Glycine + L-Tyrosine in the cytosol. Gly-Try aminopeptidase (EC 3.4.11.2), encoded by SOLI23_RS15705 or SOLI23_RS13120 or SOLI23_RS10410.
- H2O + Gly-Gln <=> Glycine + L-Glutamine in the cytosol. aminopeptidase (EC 3.4.13.18), encoded by SOLI23_RS15705 or SOLI23_RS13120 or SOLI23_RS10410.
- H2O + Gly-Cys <=> Glycine + L-Cysteine in the cytosol. Gly-Cys aminopeptidase (EC 3.4.11.2), encoded by SOLI23_RS15705 or SOLI23_RS13120 or SOLI23_RS10410.
- H2O + gly-glu-L <=> L-Glutamate + Glycine in the cytosol. methionyl aminopeptidase, encoded by SOLI23_RS15705 or SOLI23_RS13120 or SOLI23_RS10410.
- ATP + L-Glutamate + 10-Formyltetrahydrofolate => ADP + Phosphate + H+ + 10-Formyl-THF-L-glutamate in the cytosol. 10-Formyltetrahydrofolate:L-glutamate ligase (ADP-forming) (EC 6.3.2.12, 6.3.2.17), encoded by SOLI23_RS11475 and SOLI23_RS11470.
- H2O + ala-L-glu-L <=> L-Glutamate + L-Alanine in the cytosol. methionyl aminopeptidase, encoded by SOLI23_RS15705 or SOLI23_RS13120 or SOLI23_RS10410.
- 2-Oxoglutarate + 4-Hydroxy-L-glutamate <=> L-Glutamate + 4-Hydroxy-2-oxoglutarate in the cytosol. 4-Hydroxy-L-glutamate:2-oxoglutarate aminotransferase (EC 2.6.1.23), encoded by SOLI23_RS00960 and SOLI23_RS14480 and SOLI23_RS05785 and SOLI23_RS05175.
- L-Glutamate + H+ + L-3-Cyanoalanine => H2O + CO2 + gamma-Glutamyl-3-aminopropiononitrile in the cytosol. gamma-glutamyltranspeptidase family protein (EC 2.3.2.2), encoded by SOLI23_RS19160.
- H2O + ala-L-Thr-L <=> L-Alanine + L-Threonine in the cytosol. methionyl aminopeptidase, encoded by SOLI23_RS15705 or SOLI23_RS13120 or SOLI23_RS10410.
- H2O + Ala-Gln <=> L-Alanine + L-Glutamine in the cytosol. aminopeptidase (EC 3.4.13.18), encoded by SOLI23_RS15705 or SOLI23_RS13120 or SOLI23_RS10410.
- H2O + ala-L-asp-L <=> L-Alanine + L-Aspartate in the cytosol. aminopeptidase (EC 3.4.13.18), encoded by SOLI23_RS15705 or SOLI23_RS13120 or SOLI23_RS10410.
- H2O + Ala-His <=> L-Alanine + L-Histidine in the cytosol. aminopeptidase (EC 3.4.13.18), encoded by SOLI23_RS15705 or SOLI23_RS13120 or SOLI23_RS10410.
- H2O + H+ + met-L-ala-L <=> L-Alanine + L-Methionine in the cytosol. methionyl aminopeptidase, encoded by SOLI23_RS15705 or SOLI23_RS13120 or SOLI23_RS10410.
- H2O + Gly-Met <=> Glycine + L-Methionine in the cytosol. aminopeptidase (EC 3.4.13.18), encoded by SOLI23_RS15705 or SOLI23_RS13120 or SOLI23_RS10410.
- H2O + Gly-Leu <=> Glycine + L-Leucine in the cytosol. Gly-Leu aminopeptidase (EC 3.4.11.2), encoded by SOLI23_RS15705 or SOLI23_RS13120 or SOLI23_RS10410.
- H2O + gly-asn-L <=> Glycine + L-Asparagine in the cytosol. methionyl aminopeptidase, encoded by SOLI23_RS15705 or SOLI23_RS13120 or SOLI23_RS10410.
- NAD + TTP <=> NADP + H+ + dTDP in the cytosol. NAD kinase (dTTP) (EC 2.7.1.23), encoded by SOLI23_RS02410.
- 24 UDP-N-acetylglucosamine + Palmitoyllipoteichoic acid (n=24), linked, unsubstituted <=> 24 UDP + Palmitoyllipoteichoic acid (n=24), linked, N-acetyl-D-glucosamine in the cytosol. palmitoyl-lipoteichoic acid synthesis (n=24), linked, N-acetylglucosamine substituted (EC 2.7.8.-), encoded by SOLI23_RS02030 and SOLI23_RS06725.
- H2O + gly-pro-L => Glycine + L-Proline in the cytosol. methionyl aminopeptidase, encoded by SOLI23_RS15705 or SOLI23_RS13120 or SOLI23_RS10410.
- O2 + 2 2-Methylbutyryl-CoA => 2 H2O + 2 Tiglyl-CoA in the cytosol. (S)-2-methylbutanoyl-CoA:oxygen 2,3-oxidoreductase (EC 1.3.99.2), encoded by SOLI23_RS18385 or (SOLI23_RS01365 and SOLI23_RS13735 and SOLI23_RS13700 and SOLI23_RS04370 and SOLI23_RS10015 and SOLI23_RS09640 and SOLI23_RS11605 and SOLI23_RS00490 and SOLI23_RS01405 and SOLI23_RS15750 and SOLI23_RS01410 and SOLI23_RS13315 and SOLI23_RS05455 and SOLI23_RS10020).
- ATP + CoA + fa4 => PPi + AMP + fa4coa in the cytosol. FACOAL150(anteiso) (EC 6.2.1.3), encoded by SOLI23_RS15830 and SOLI23_RS06000 and SOLI23_RS01125 and SOLI23_RS15085 and SOLI23_RS13540 and SOLI23_RS00260 and SOLI23_RS09630 and SOLI23_RS05505 and SOLI23_RS12050 and SOLI23_RS15325 and SOLI23_RS13975 and SOLI23_RS07795.
- 24 UDP-N-acetylglucosamine + Anteisopentadecanoyllipoteichoic acid (n=24), linked, unsubstituted <=> 24 UDP + Anteisopentadecanoyllipoteichoic acid (n=24), linked, N-acetyl-D-glucosamine in the cytosol. anteisopentadecanoyl-lipoteichoic acid synthesis (n=24), linked, N-acetylglucosamine substituted (EC 2.7.8.-), encoded by SOLI23_RS02030 and SOLI23_RS06725.
- ATP + H2CO3 + AIR => ADP + Phosphate + H+ + 5'-Phosphoribosyl-4-carboxy-5-aminoimidazole in the cytosol. NCAIR synthetase and NCAIR mutase, encoded by SOLI23_RS16385 and SOLI23_RS16380.
- O2 + FMNH2 + hexanesulfonate => H2O + FMN + H+ + Sulfite + hexanal in the cytosol. FMN-dependent monooxygenase (hexanesulfonate), encoded by SOLI23_RS08580.
- NADH + H+ + 14-methyl-trans-pentadec-2-enoyl-ACP => NAD + 14-methyl-pentadecanoyl-ACP in the cytosol. 14-methyl-trans-pentadec-2-enoyl-ACP:NAD+ oxidoreductase (A-specific) (EC 1.3.1.0), encoded by SOLI23_RS04875.
- Acetyl-CoA + Carboxybiotin-carboxyl-carrier protein => Malonyl-CoA + Holo-[carboxylase] in the cytosol. Acetyl-CoA:carbon-dioxide ligase (ADP-forming) (EC 6.4.1.2), encoded by SOLI23_RS12380 and SOLI23_RS10165 and SOLI23_RS12375.
- NADH + H+ + 10-methyl-trans-undec-2-enoyl-ACP => NAD + 10-methyl-undecanoyl-ACP in the cytosol. 10-methyl-trans-undec-2-enoyl-ACP:NAD+ oxidoreductase (A-specific) (EC 1.3.1.0), encoded by SOLI23_RS04875.
- Malonyl-acyl-carrierprotein- + 10-methyl-undecanoyl-ACP => CO2 + ACP + 12-methyl-3-oxo-tridecanoyl-ACP in the cytosol. 10-methyl-undecanoyl-ACP:malonyl-[acyl-carrier-protein] C-acyltransferase (decarboxylating) (EC 2.3.1.0), encoded by SOLI23_RS04075 and SOLI23_RS02345 and SOLI23_RS00245 and SOLI23_RS02350.
- NADPH + H+ + 12-methyl-3-oxo-tridecanoyl-ACP <=> NADP + 12-methyl-3-hydroxy-tridecanoyl-ACP in the cytosol. 12-methyl-3-oxo-tridecanoyl-ACP:NADP+ oxidoreductase (EC 1.1.1.0), encoded by SOLI23_RS09270 and SOLI23_RS00255 and SOLI23_RS03395 and SOLI23_RS19650 and SOLI23_RS13725 and SOLI23_RS14465 and SOLI23_RS14005 and SOLI23_RS19190 and SOLI23_RS13810 and SOLI23_RS09050 and SOLI23_RS08825 and SOLI23_RS03940 and SOLI23_RS01065 and SOLI23_RS09255 and SOLI23_RS04815 and SOLI23_RS19245 and SOLI23_RS09275 and SOLI23_RS05510 and SOLI23_RS15975 and SOLI23_RS01220 and SOLI23_RS09600.
- NADH + H+ + 6-methyl-trans-hept-2-enoyl-ACP => NAD + 6-methyl-heptanoyl-ACP in the cytosol. 6-methyl-trans-hept-2-enoyl-ACP:NAD+ oxidoreductase (A-specific) (EC 1.3.1.0), encoded by SOLI23_RS04875.
- Malonyl-acyl-carrierprotein- + 6-methyl-heptanoyl-ACP => CO2 + ACP + 8-methyl-3-oxo-nonanoyl-ACP in the cytosol. 6-methyl-heptanoyl-ACP:malonyl-[acyl-carrier-protein] C-acyltransferase (decarboxylating) (EC 2.3.1.0), encoded by SOLI23_RS04075 and SOLI23_RS02345 and SOLI23_RS00245 and SOLI23_RS02350.
- NADPH + H+ + 8-methyl-3-oxo-nonanoyl-ACP <=> NADP + 8-methyl-3-hydroxy-nonanoyl-ACP in the cytosol. 8-methyl-3-oxo-nonanoyl-ACP:NADP+ oxidoreductase (EC 1.1.1.0), encoded by SOLI23_RS09270 and SOLI23_RS03395 and SOLI23_RS00255 and SOLI23_RS19650 and SOLI23_RS13725 and SOLI23_RS14465 and SOLI23_RS19190 and SOLI23_RS13810 and SOLI23_RS14005 and SOLI23_RS09050 and SOLI23_RS08825 and SOLI23_RS03940 and SOLI23_RS01065 and SOLI23_RS09255 and SOLI23_RS04815 and SOLI23_RS19245 and SOLI23_RS09275 and SOLI23_RS05510 and SOLI23_RS15975 and SOLI23_RS01220 and SOLI23_RS09600.
- H+ + dATP + GMP <=> GDP + dADP in the cytosol. guanylate kinase (GMP:dATP), encoded by SOLI23_RS03275.
- => RNA transcription in the cytosol. RNA transcription, encoded by SOLI23_RS03480 and SOLI23_RS03790 and SOLI23_RS18140 and SOLI23_RS18285 and SOLI23_RS04360 and SOLI23_RS05115 and SOLI23_RS17780 and SOLI23_RS10515 and SOLI23_RS03405 and SOLI23_RS18135 and SOLI23_RS17570 and SOLI23_RS17775.
- O2 + 4 H+ + 4 Cytochrome c2+ <=> 2 H2O + 4 Cytochrome c3+ in the cytosol. Ferrocytochrome-c:oxygen oxidoreductase (EC 1.7.2.1, 1.9.3.1), encoded by SOLI23_RS02910 or SOLI23_RS02925 or SOLI23_RS02915 or SOLI23_RS02920.
- NADPH + O2 + 2 N-(omega)-Hydroxyarginine <=> NADP + 5 H+ + 2 Citrulline + 2 NO in the cytosol. N-(omega)-Hydroxyarginine,NADPH:oxygen oxidoreductase (EC 1.14.13.39), encoded by SOLI23_RS00045.
- H2O + NAD + Aminoacetaldehyde => NADH + Glycine + 2 H+ in the cytosol. aldehyde dehydrogenase (aminoacetaldehyde, NAD), encoded by SOLI23_RS17920 and SOLI23_RS11945 and SOLI23_RS10005 and SOLI23_RS02560 and SOLI23_RS06025 and SOLI23_RS17935 and SOLI23_RS00850 and SOLI23_RS05495 and SOLI23_RS09390 and SOLI23_RS18415.
- H2O + Ala-Leu => L-Alanine + L-Leucine in the cytosol. aminopeptidase (EC 3.4.13.18), encoded by SOLI23_RS15705 or SOLI23_RS13120 or SOLI23_RS10410.
- ATP + CoA + fa12 => PPi + AMP + fa12coa in the cytosol. FACOAL170(anteiso) (EC 6.2.1.3), encoded by SOLI23_RS15830 and SOLI23_RS06000 and SOLI23_RS01125 and SOLI23_RS15085 and SOLI23_RS13540 and SOLI23_RS00260 and SOLI23_RS09630 and SOLI23_RS05505 and SOLI23_RS12050 and SOLI23_RS15325 and SOLI23_RS13975 and SOLI23_RS07795.
- => Protein biosynthesis in the cytosol. Protein biosynthesis, encoded by SOLI23_RS17610 and SOLI23_RS17690 and SOLI23_RS18810 and SOLI23_RS11405 and SOLI23_RS17585 and SOLI23_RS17580 and SOLI23_RS17795 and SOLI23_RS12155 and SOLI23_RS12250 and SOLI23_RS17640 and SOLI23_RS11100 and SOLI23_RS17790 and SOLI23_RS10775 and SOLI23_RS17700 and SOLI23_RS17575 and SOLI23_RS17820 and SOLI23_RS18290 and SOLI23_RS17650 and SOLI23_RS03340 and SOLI23_RS17705 and SOLI23_RS12160 and SOLI23_RS16265 and SOLI23_RS17620 and SOLI23_RS17615 and SOLI23_RS17635 and SOLI23_RS05180 and SOLI23_RS11240 and SOLI23_RS04210 and SOLI23_RS17680 and SOLI23_RS18215 and SOLI23_RS12510 and SOLI23_RS12245 and SOLI23_RS03010 and SOLI23_RS17845 and SOLI23_RS18365 and SOLI23_RS17605 and SOLI23_RS10770 and SOLI23_RS17235 and SOLI23_RS03465 and SOLI23_RS17675 and SOLI23_RS17565 and SOLI23_RS17850 and SOLI23_RS03830 and SOLI23_RS01470 and SOLI23_RS17660 and SOLI23_RS03165 and SOLI23_RS05535 and SOLI23_RS01360 and SOLI23_RS12260 and SOLI23_RS11415 and SOLI23_RS17685 and SOLI23_RS17540 and SOLI23_RS17645 and SOLI23_RS18205 and SOLI23_RS17800 and SOLI23_RS17535 and SOLI23_RS16270 and SOLI23_RS03300 and SOLI23_RS18655 and SOLI23_RS17655 and SOLI23_RS11480 and SOLI23_RS17665 and SOLI23_RS17760 and SOLI23_RS17630 and SOLI23_RS17670 and SOLI23_RS03735 and SOLI23_RS02355 and SOLI23_RS18160 and SOLI23_RS16275 and SOLI23_RS17695 and SOLI23_RS12695 and SOLI23_RS17625 and SOLI23_RS12495 and SOLI23_RS17765 and SOLI23_RS18885 and SOLI23_RS03485.
- O2 + FMNH2 + butanesulfonate => H2O + FMN + H+ + Sulfite + Butanal in the cytosol. FMNH2-dependent monooxygenase (butanesulfonate) (EC 1.14.14.5), encoded by SOLI23_RS08580.
- NADH + H+ + (2E)-Decenoyl-CoA => NAD + Decanoyl-CoA in the cytosol. acyl-CoA dehydrogenase (decanoyl-CoA), encoded by SOLI23_RS18385.
- ALCTT <=> 2-Oxo-3-hydroxyisovalerate in the cytosol. 2-Acetolactate methylmutase (EC 5.4.99.3), encoded by SOLI23_RS08495.
- hexadecanoyl-acp + Malonyl-acyl-carrierprotein- => CO2 + ACP + 3-Oxooctodecanoyl-ACP in the cytosol. 3-Oxooctodecanoyl-ACP:malonyl-[acyl-carrier-protein] C-acyltransferase (decarboxylating) (EC 2.3.1.0), encoded by SOLI23_RS04075 and SOLI23_RS02345 and SOLI23_RS00245 and SOLI23_RS02350.
- NADPH + H+ + 3-Oxooctodecanoyl-ACP <=> NADP + 3-Hydroxyoctodecanoyl-ACP in the cytosol. 3-Hydroxyoctodecanoyl-ACP:NADP+ oxidoreductase (EC 1.1.1.0), encoded by SOLI23_RS09270 and SOLI23_RS00255 and SOLI23_RS03395 and SOLI23_RS19650 and SOLI23_RS13725 and SOLI23_RS14465 and SOLI23_RS14005 and SOLI23_RS19190 and SOLI23_RS13810 and SOLI23_RS09050 and SOLI23_RS08825 and SOLI23_RS03940 and SOLI23_RS01065 and SOLI23_RS09255 and SOLI23_RS04815 and SOLI23_RS19245 and SOLI23_RS09275 and SOLI23_RS05510 and SOLI23_RS15975 and SOLI23_RS01220 and SOLI23_RS09600.
- 24 UDP-N-acetylglucosamine + Isopentadecanoyllipoteichoic acid (n=24), linked, unsubstituted <=> 24 UDP + Isopentadecanoyllipoteichoic acid (n=24), linked, N-acetyl-D-glucosamine in the cytosol. isopentadecanoyl-lipoteichoic acid synthesis (n=24), linked, N-acetylglucosamine substituted (EC 2.7.8.-), encoded by SOLI23_RS02030 and SOLI23_RS06725.
- H2O + 5-Hydroxyisourate => CO2 + H+ + (R)-Allantoin in the cytosol. rxn04132, no gene assigned.
- D-mannose-6-phosphate <=> D-fructose-6-phosphate in the cytosol. D-mannose-6-phosphate aldose-ketose-isomerase (EC 5.3.1.8), encoded by SOLI23_RS10000 and SOLI23_RS13985.
- ATP + D-Fructose <=> ADP + H+ + D-fructose-6-phosphate in the cytosol. ATP:D-fructose 6-phosphotransferase (EC 2.7.1.1, 2.7.1.4), encoded by SOLI23_RS19025 and SOLI23_RS00280.
- ATP + CoA + fa1 => PPi + AMP + fa1coa in the cytosol. FACOAL140(ISO) (EC 6.2.1.3), encoded by SOLI23_RS15830 and SOLI23_RS06000 and SOLI23_RS01125 and SOLI23_RS15085 and SOLI23_RS13540 and SOLI23_RS00260 and SOLI23_RS09630 and SOLI23_RS05505 and SOLI23_RS12050 and SOLI23_RS15325 and SOLI23_RS13975 and SOLI23_RS07795.
- H+ + Malonate => CO2 + Acetate in the cytosol. malonate carboxy-lyase (biotin-independent/biotin-dependent) (EC 4.1.1.88, 4.1.1.89), encoded by SOLI23_RS00325 and SOLI23_RS00320 and SOLI23_RS00305 and SOLI23_RS00315.
- NADH + H+ + 4-methyl-trans-pent-2-enoyl-ACP => NAD + 4-methyl-pentanoyl-ACP in the cytosol. 4-methyl-trans-pent-2-enoyl-ACP:NAD+ oxidoreductase (A-specific) (EC 1.3.1.0), encoded by SOLI23_RS04875.
- Malonyl-acyl-carrierprotein- + 4-methyl-pentanoyl-ACP => CO2 + ACP + 6-methyl-3-oxo-heptanoyl-ACP in the cytosol. 4-methyl-pentanoyl-ACP:malonyl-[acyl-carrier-protein] C-acyltransferase (decarboxylating) (EC 2.3.1.0), encoded by SOLI23_RS04075 and SOLI23_RS02345 and SOLI23_RS00245 and SOLI23_RS02350.
- NADPH + H+ + 6-methyl-3-oxo-heptanoyl-ACP <=> NADP + 6-methyl-3-hydroxy-heptanoyl-ACP in the cytosol. 6-methyl-3-oxo-heptanoyl-ACP:NADP+ oxidoreductase (EC 1.1.1.0), encoded by SOLI23_RS09270 and SOLI23_RS00255 and SOLI23_RS03395 and SOLI23_RS19650 and SOLI23_RS13725 and SOLI23_RS14465 and SOLI23_RS14005 and SOLI23_RS13810 and SOLI23_RS19190 and SOLI23_RS09050 and SOLI23_RS08825 and SOLI23_RS03940 and SOLI23_RS01065 and SOLI23_RS09255 and SOLI23_RS04815 and SOLI23_RS19245 and SOLI23_RS09275 and SOLI23_RS05510 and SOLI23_RS15975 and SOLI23_RS01220 and SOLI23_RS09600.
- NADH + H+ + 12-methyl-trans-tridec-2-enoyl-ACP => NAD + 12-methyl-tridecanoyl-ACP in the cytosol. 12-methyl-trans-tridec-2-enoyl-ACP:NAD+ oxidoreductase (A-specific) (EC 1.3.1.0), encoded by SOLI23_RS04875.
- Malonyl-acyl-carrierprotein- + 12-methyl-tridecanoyl-ACP => CO2 + ACP + 14-methyl-3-oxo-pentadecanoyl-ACP in the cytosol. 12-methyl-tridecanoyl-ACP:malonyl-[acyl-carrier-protein] C-acyltransferase (decarboxylating) (EC 2.3.1.0), encoded by SOLI23_RS04075 and SOLI23_RS02345 and SOLI23_RS00245 and SOLI23_RS02350.
- NADPH + H+ + 14-methyl-3-oxo-pentadecanoyl-ACP <=> NADP + 14-methyl-3-hydroxy-pentadecanoyl-ACP in the cytosol. 14-methyl-3-oxo-pentadecanoyl-ACP:NADP+ oxidoreductase (EC 1.1.1.0), encoded by SOLI23_RS09270 and SOLI23_RS00255 and SOLI23_RS03395 and SOLI23_RS19650 and SOLI23_RS13725 and SOLI23_RS14465 and SOLI23_RS19190 and SOLI23_RS13810 and SOLI23_RS14005 and SOLI23_RS09050 and SOLI23_RS08825 and SOLI23_RS03940 and SOLI23_RS01065 and SOLI23_RS09255 and SOLI23_RS04815 and SOLI23_RS19245 and SOLI23_RS09275 and SOLI23_RS05510 and SOLI23_RS15975 and SOLI23_RS01220 and SOLI23_RS09600.
- H2O + Glycerone-phosphate => Phosphate + Glycerone in the cytosol. Glycerone phosphate phosphohydrolase (alkaline optimum) (EC 3.1.3.1, 3.1.3.2), encoded by SOLI23_RS14105 and SOLI23_RS09950.
- H+ + Glycerol-3-phosphate + Palmitoyl-CoA => CoA + 1-hexadecanoyl-sn-glycerol 3-phosphate in the cytosol. glycerol-3-phosphate: acyl-coa acyltransferase (16:0) (EC 2.3.1.15), encoded by SOLI23_RS03385 and SOLI23_RS07775 and SOLI23_RS03380.
- Palmitoyl-CoA + 1-hexadecanoyl-sn-glycerol 3-phosphate => CoA + 1,2-dihexadecanoyl-sn-glycerol 3-phosphate in the cytosol. palmitoyl-1-acylglycerol-3-phosphate O-acyltransferase (EC 2.3.1.51), encoded by SOLI23_RS17035.
- ATP + CoA + fa11 => PPi + AMP + fa11coa in the cytosol. FACOAL170(ISO) (EC 6.2.1.3), encoded by SOLI23_RS13975 and SOLI23_RS15830 and SOLI23_RS15085 and SOLI23_RS13540 and SOLI23_RS00260 and SOLI23_RS01125 and SOLI23_RS09630 and SOLI23_RS05505 and SOLI23_RS12050 and SOLI23_RS15325 and SOLI23_RS06000 and SOLI23_RS07795.
- ATP + CoA + fa3 => PPi + AMP + fa3coa in the cytosol. FACOAL150(ISO) (EC 6.2.1.3), encoded by SOLI23_RS15830 and SOLI23_RS06000 and SOLI23_RS01125 and SOLI23_RS15085 and SOLI23_RS00260 and SOLI23_RS13540 and SOLI23_RS09630 and SOLI23_RS05505 and SOLI23_RS12050 and SOLI23_RS15325 and SOLI23_RS13975 and SOLI23_RS07795.
- NAD + Dihydrolipoamide <=> NADH + H+ + Lipoamide in the cytosol. Dihydrolipoamide:NAD+ oxidoreductase (EC 1.8.1.4), encoded by SOLI23_RS10215 or SOLI23_RS05145 or SOLI23_RS02810.
- 24 UDP-N-acetylglucosamine + Isohexadecanoyllipoteichoic acid (n=24), linked, unsubstituted <=> 24 UDP + Isohexadecanoyllipoteichoic acid (n=24), linked, N-acetyl-D-glucosamine in the cytosol. isohexadecanoyl-lipoteichoic acid synthesis (n=24), linked, N-acetylglucosamine substituted (EC 2.7.8.-), encoded by SOLI23_RS02030 and SOLI23_RS06725.
- NADH + H+ + 8-methyl-trans-non-2-enoyl-ACP => NAD + 8-methyl-nonanoyl-ACP in the cytosol. 8-methyl-trans-non-2-enoyl-ACP:NAD+ oxidoreductase (A-specific) (EC 1.3.1.0), encoded by SOLI23_RS04875.
- Malonyl-acyl-carrierprotein- + 8-methyl-nonanoyl-ACP => CO2 + ACP + 10-methyl-3-oxo-undecanoyl-ACP in the cytosol. 8-methyl-nonanoyl-ACP:malonyl-[acyl-carrier-protein] C-acyltransferase (decarboxylating) (EC 2.3.1.0), encoded by SOLI23_RS04075 and SOLI23_RS02345 and SOLI23_RS00245 and SOLI23_RS02350.
- NADPH + H+ + 10-methyl-3-oxo-undecanoyl-ACP <=> NADP + 10-methyl-3-hydroxy-undecanoyl-ACP in the cytosol. 10-methyl-3-oxo-undecanoyl-ACP:NADP+ oxidoreductase (EC 1.1.1.0), encoded by SOLI23_RS09270 and SOLI23_RS00255 and SOLI23_RS03395 and SOLI23_RS19650 and SOLI23_RS13725 and SOLI23_RS14465 and SOLI23_RS19190 and SOLI23_RS13810 and SOLI23_RS14005 and SOLI23_RS09050 and SOLI23_RS08825 and SOLI23_RS03940 and SOLI23_RS01065 and SOLI23_RS09255 and SOLI23_RS04815 and SOLI23_RS19245 and SOLI23_RS09275 and SOLI23_RS05510 and SOLI23_RS15975 and SOLI23_RS01220 and SOLI23_RS09600.
- NADH + H+ + (2E)-Dodecenoyl-CoA => NAD + Lauroyl-CoA in the cytosol. acyl-CoA dehydrogenase (dodecanoyl-CoA), encoded by SOLI23_RS18385.
- H2O + 5-Hydroxyisourate => CO2 + H+ + Allantoin in the cytosol. rxn04133, no gene assigned.
- H2O + NG,NG-Dimethyl-L-arginine => Citrulline + (CH3)2NH in the cytosol. Nomega,Nomega'-dimethyl-L-arginine dimethylamidohydrolase (EC 3.5.3.18), encoded by SOLI23_RS15990.
- H2O + Acetamide => NH3 + Acetate in the cytosol. Acetamide amidohydrolase (EC 3.5.1.4), encoded by SOLI23_RS01105.
- 24 UDP-N-acetylglucosamine + Myristoyllipoteichoic acid (n=24), linked, unsubstituted <=> 24 UDP + Myristoyllipoteichoic acid (n=24), linked, N-acetyl-D-glucosamine in the cytosol. myristoyl-lipoteichoic acid synthesis (n=24), linked, N-acetylglucosamine substituted (EC 2.7.8.-), encoded by SOLI23_RS02030 and SOLI23_RS06725.
- H2O + Cystathionine => NH3 + Pyruvate + Homocysteine in the cytosol. Cystathionine L-homocysteine-lyase (deaminating) (EC 4.4.1.8), encoded by SOLI23_RS08540.
- TPP + ALCTT <=> Pyruvate + 2-Hydroxyethyl-ThPP in the cytosol. 2-Acetolactate pyruvate-lyase (carboxylating) (EC 2.2.1.6), encoded by SOLI23_RS08505 and SOLI23_RS08500.
- 2-Oxobutyrate + 2-Hydroxyethyl-ThPP <=> TPP + 2-Aceto-2-hydroxybutanoate in the cytosol. (S)-2-Aceto-2-hydroxybutanoate pyruvate-lyase (carboxylating) (EC 2.2.1.6), encoded by SOLI23_RS08505 and SOLI23_RS08500.
- NADH + H+ + trans-Octodec-2-enoyl-ACP => NAD + Octodecanoyl-ACP in the cytosol. trans-Octodec-2-enoyl-ACP:NAD+ oxidoreductase (A-specific) (EC 1.3.1.0), encoded by SOLI23_RS04875.
- O2 + 2 Isobutyryl-CoA => 2 H2O + 2 Methacrylyl-CoA in the cytosol. 2-Methylpropanoyl-CoA:oxygen 2,3-oxidoreductase (EC 1.3.99.2), encoded by SOLI23_RS01365 and SOLI23_RS13735 and SOLI23_RS13700 and SOLI23_RS04370 and SOLI23_RS10015 and SOLI23_RS09640 and SOLI23_RS11605 and SOLI23_RS00490 and SOLI23_RS15750 and SOLI23_RS01405 and SOLI23_RS01410 and SOLI23_RS13315 and SOLI23_RS05455 and SOLI23_RS10020.
- 24 UDP-N-acetylglucosamine + Isotetradecanoyllipoteichoic acid (n=24), linked, unsubstituted <=> 24 UDP + Isotetradecanoyllipoteichoic acid (n=24), linked, N-acetyl-D-glucosamine in the cytosol. isotetradecanoyl-lipoteichoic acid synthesis (n=24), linked, N-acetylglucosamine substituted (EC 2.7.8.-), encoded by SOLI23_RS02030 and SOLI23_RS06725.
- H2O + Adenosine 3-5-bisphosphate => Phosphate + AMP in the cytosol. Adenosine 3',5'-bisphosphate 3'-phosphohydrolase (EC 3.1.3.7), no gene assigned.
- UDP-glucose + 1,2-Diisoheptadecanoyl-sn-glycerol => UDP + Monoglucosyl-1,2 diisoheptadecanoylglycerol in the cytosol. isoheptadecanoyl-UDP-glucosyltransferase (monoglucosyl), no gene assigned.
- UDP-glucose + Monoglucosyl-1,2 diisoheptadecanoylglycerol => UDP + Diglucosyl-1,2 diisoheptadecanoylglycerol in the cytosol. isoheptadecanoyl-UDP-glucosyltransferase (diglucosyl), no gene assigned.
- 24 CDPglycerol + Diglucosyl-1,2 diisoheptadecanoylglycerol => 24 CMP + 24 H+ + Isoheptadecanoyllipoteichoic acid (n=24), linked, unsubstituted in the cytosol. isoheptadecanoyl-lipoteichoic acid synthesis (n=24), linked, unsubstituted (EC 2.7.8.12), no gene assigned.
- 24 UDP-N-acetylglucosamine + Isoheptadecanoyllipoteichoic acid (n=24), linked, unsubstituted <=> 24 UDP + Isoheptadecanoyllipoteichoic acid (n=24), linked, N-acetyl-D-glucosamine in the cytosol. isoheptadecanoyl-lipoteichoic acid synthesis (n=24), linked, N-acetylglucosamine substituted (EC 2.7.8.-), encoded by SOLI23_RS02030 and SOLI23_RS06725.
- 24 ATP + 24 D-Alanine + Isoheptadecanoyllipoteichoic acid (n=24), linked, unsubstituted => 24 PPi + 24 AMP + 48 H+ + Isoheptadecanoyllipoteichoic acid (n=24), linked, D-alanine substituted in the cytosol. isoheptadecanoyl-lipoteichoic acid synthesis (n=24), unlinked, D-alanine substituted, no gene assigned.
- 24 UDP-glucose + Isoheptadecanoyllipoteichoic acid (n=24), linked, unsubstituted => 24 UDP + Isoheptadecanoyllipoteichoic acid (n=24), linked, glucose substituted in the cytosol. isoheptadecanoyl-lipoteichoic acid synthesis (n=24), linked, glucose substituted (EC 2.4.1.52), no gene assigned.
- 45 CDPglycerol + N-Acetyl-beta-D-mannosaminyl-1,4-N-acetyl-D- glucosaminyldiphosphoundecaprenol => 45 CMP + 45 H+ + Prenol-45n teichoic acid in the cytosol. CDP-glycerol:poly(glycerophosphate) glycerophosphotransferase (EC 2.7.8.12), no gene assigned.
- 45 UDP-glucose + Prenol-45n teichoic acid => 45 UDP + Prenol-45n teichoic acid-glucose substituted in the cytosol. Poly(glycerol-phosphate) alpha-glucosyltransferase (EC 2.4.1.52), no gene assigned.
- 45 ATP + 45 D-Alanine + Prenol-45n teichoic acid => 45 PPi + 45 AMP + 90 H+ + Prenol-45n teichoic acid-alanine substituted in the cytosol. D-alanine-poly(phosphoribitol) ligase (EC 6.1.1.13), no gene assigned.
- H2O + 30 UDP-glucose + 30 UDP-N-acetyl-D-galactosamine => 30 UDP + 30 H+ + 30 UMP + tcam in the cytosol. TECA4S, no gene assigned.
- Isopentenyldiphosphate + all-trans-Heptaprenyl diphosphate => PPi + H+ + Farnesylfarnesylgeraniol in the cytosol. rxn12008 (EC 2.5.1.-), no gene assigned.
- D-Glucose => D-Fructose in the cytosol. D-glucose aldose-ketose-isomerase (EC 5.3.1.5), no gene assigned.
- NAD + 4-Hydroxy-benzylalcohol => NADH + H+ + p-Hydroxybenzaldehyde in the cytosol. 4-hydroxy-benzyl-alcohol dehydrogenase, no gene assigned.
- O2 + 2-Octaprenyl-6-methoxyphenol => H2O + 2-Octaprenyl-6-methoxy-1,4-benzoquinone in the cytosol. 2-octaprenyl-6-methoxyphenol hydroxylase, no gene assigned.
- UDP-glucose + 1,2-Diacyl-sn-glycerol dioctadecanoyl => UDP + Monoglucosyl-1,2 distearoylglycerol in the cytosol. stearoyl-UDP-glucosyltransferase (monoglucosyl), no gene assigned.
- UDP-glucose + Monoglucosyl-1,2 distearoylglycerol => UDP + Diglucosyl-1,2 distearoylglycerol in the cytosol. stearoyl-UDP-glucosyltransferase (diglucosyl), no gene assigned.
- 24 CDPglycerol + Diglucosyl-1,2 distearoylglycerol => 24 CMP + 24 H+ + Stearoyllipoteichoic acid (n=24), linked, unsubstituted in the cytosol. stearoyl-lipoteichoic acid synthesis (n=24), linked, unsubstituted (EC 2.7.8.12), no gene assigned.
- 24 UDP-N-acetylglucosamine + Stearoyllipoteichoic acid (n=24), linked, unsubstituted <=> 24 UDP + Stearoyllipoteichoic acid (n=24), linked, N-acetyl-D-glucosamine in the cytosol. stearoyl-lipoteichoic acid synthesis (n=24), linked, N-acetylglucosamine substituted (EC 2.7.8.-), encoded by SOLI23_RS02030 and SOLI23_RS06725.
- 24 UDP-glucose + Stearoyllipoteichoic acid (n=24), linked, unsubstituted => 24 UDP + Stearoyllipoteichoic acid (n=24), linked, glucose substituted in the cytosol. stearoyl-lipoteichoic acid synthesis (n=24), linked, glucose substituted (EC 2.4.1.52), no gene assigned.
- 24 ATP + 24 D-Alanine + Stearoyllipoteichoic acid (n=24), linked, unsubstituted => 24 PPi + 24 AMP + 48 H+ + Stearoyllipoteichoic acid (n=24), linked, D-alanine substituted in the cytosol. stearoyl-lipoteichoic acid synthesis (n=24), unlinked, D-alanine substituted, no gene assigned.
- O2 + 2 2-Octaprenylphenol => 2 2-Octaprenyl-6-hydroxyphenol in the cytosol. 2-octaprenylphenol hydroxylase, no gene assigned.
- UDP-glucose + 1,2-Dianteisoheptadecanoyl-sn-glycerol => UDP + Monoglucosyl-1,2 dianteisoheptadecanoylglycerol in the cytosol. anteisoheptadecanoyl-UDP-glucosyltransferase (monoglucosyl), no gene assigned.
- UDP-glucose + Monoglucosyl-1,2 dianteisoheptadecanoylglycerol => UDP + Diglucosyl-1,2 dianteisoheptadecanoylglycerol in the cytosol. anteisoheptadecanoyl-UDP-glucosyltransferase (diglucosyl), no gene assigned.
- 24 CDPglycerol + Diglucosyl-1,2 dianteisoheptadecanoylglycerol => 24 CMP + 24 H+ + Anteisoheptadecanoyllipoteichoic acid (n=24), linked, unsubstituted in the cytosol. anteisoheptadecanoyl-lipoteichoic acid synthesis (n=24), linked, unsubstituted (EC 2.7.8.12), no gene assigned.
- 24 UDP-N-acetylglucosamine + Anteisoheptadecanoyllipoteichoic acid (n=24), linked, unsubstituted <=> 24 UDP + Anteisoheptadecanoyllipoteichoic acid (n=24), linked, N-acetyl-D-glucosamine in the cytosol. anteisoheptadecanoyl-lipoteichoic acid synthesis (n=24), linked, N-acetylglucosamine substituted (EC 2.7.8.-), encoded by SOLI23_RS02030 and SOLI23_RS06725.
- 24 UDP-glucose + Anteisoheptadecanoyllipoteichoic acid (n=24), linked, unsubstituted => 24 UDP + Anteisoheptadecanoyllipoteichoic acid (n=24), linked, glucose substituted in the cytosol. anteisoheptadecanoyl-lipoteichoic acid synthesis (n=24), linked, glucose substituted (EC 2.4.1.52), no gene assigned.
- 24 ATP + 24 D-Alanine + Anteisoheptadecanoyllipoteichoic acid (n=24), linked, unsubstituted => 24 PPi + 24 AMP + 48 H+ + Anteisoheptadecanoyllipoteichoic acid (n=24), linked, D-alanine substituted in the cytosol. anteisoheptadecanoyl-lipoteichoic acid synthesis (n=24), unlinked, D-alanine substituted, no gene assigned.
- S-Adenosyl-L-methionine + Tetrahydropteroyltri-L-glutamate => S-Adenosyl-homocysteine + H+ + 5-Methyltetrahydropteroyltri-L-glutamate in the cytosol. Methyltransferase (EC 2.1.1.-), encoded by SOLI23_RS08715.
- H2O + trdox + Peptide-L-methionine <=> trdrd + Peptide-L-methionine (R)-S-oxide in the cytosol. peptide-methionine:thioredoxin-disulfide S-oxidoreductase (EC 1.8.4.12), encoded by SOLI23_RS08265.
- H2O2 + trdrd => 2 H2O + trdox in the cytosol. hydrogen peroxide reductase (thioredoxin) (EC 1.11.1.-), encoded by SOLI23_RS12025 and SOLI23_RS15305 and SOLI23_RS13330 and SOLI23_RS07965 and SOLI23_RS13235 and SOLI23_RS16110.
- H+ + 5-Methylthioadenosine + L-Homoserine => H2O + S-Adenosyl-L-methionine in the cytosol. S-Adenosyl-L-methionine hydrolase (EC 3.3.1.2), no gene assigned.
- S-Adenosyl-L-methionine + Putrescine => CO2 + 5-Methylthioadenosine + Spermidine in the cytosol. Spermidine synthase, no gene assigned.